# Cardiolipin Biosynthesis CL(8:0/12:0/15:0/15:0) (SMP0227075)

Organism: Homo sapiens
Category: Metabolite Pathway / Metabolic

## Description
Cardiolipin (CL) is an important component of the inner mitochondrial membrane where it constitutes about 20% of the total lipid composition. It is essential for the optimal function of numerous enzymes that are involved in mitochondrial energy metabolism (Wikipedia). Cardiolipin biosynthesis occurs mainly in the mitochondria, but there also exists an alternative synthesis route for CDP-diacylglycerol that takes place in the endoplasmic reticulum. This second route may supplement this pathway. All membrane-localized enzymes are coloured dark green in the image. First, dihydroxyacetone phosphate (or glycerone phosphate) from glycolysis is used by the cytosolic enzyme glycerol-3-phosphate dehydrogenase [NAD(+)] to synthesize sn-glycerol 3-phosphate. Second, the mitochondrial outer membrane enzyme glycerol-3-phosphate acyltransferase esterifies an acyl-group to the sn-1 position of sn-glycerol 3-phosphate to form 1-acyl-sn-glycerol 3-phosphate (lysophosphatidic acid or LPA). Third, the enzyme 1-acyl-sn-glycerol-3-phosphate acyltransferase converts LPA into phosphatidic acid (PA or 1,2-diacyl-sn-glycerol 3-phosphate) by esterifying an acyl-group to the sn-2 position of the glycerol backbone. PA is then transferred to the inner mitochondrial membrane to continue cardiolipin synthesis. Fourth, magnesium-dependent phosphatidate cytidylyltransferase catalyzes the conversion of PA into CDP-diacylglycerol. Fifth, CDP-diacylglycerol--glycerol-3-phosphate 3-phosphatidyltransferase synthesizes phosphatidylglycerophosphate (PGP). Sixth, phosphatidylglycerophosphatase and protein-tyrosine phosphatase dephosphorylates PGP to form phosphatidylglycerol (PG). Last, cardiolipin synthase catalyzes the synthesis of cardiolipin by transferring a phosphatidyl group from a second CDP-diacylglycerol to PG. It requires a divalent metal cation cofactor.

## Proteins
Glycerol-3-phosphate dehydrogenase [NAD(+)], cytoplasmic (GPD1, P21695); 1-Acyl-sn-glycerol-3-phosphate acyltransferase epsilon (AGPAT5, Q9NUQ2); Phosphatidate cytidylyltransferase 2 (CDS2, O95674); CDP-diacylglycerol--glycerol-3-phosphate 3-phosphatidyltransferase, mitochondrial (PGS1, Q32NB8); Phosphatidylglycerophosphatase and protein-tyrosine phosphatase 1 (PTPMT1, Q8WUK0); Cardiolipin synthase (CRLS1, Q9UJA2); Glycerol-3-phosphate acyltransferase

## Genes in the diagram
GPAM

## Metabolites
CDP-DG(15:0/15:0); Coenzyme A; Cytidine monophosphate; Cytidine triphosphate; Dihydroxyacetone phosphate; Glycerol 3-phosphate; Hydrogen Ion; Lauroyl-CoA; LysoPA(8:0/0:0); NAD; NADH; Octanoyl-CoA; PA(8:0/12:0); PG(16:0/16:0); Phosphate; Pyrophosphate; Water

## Reactions among these elements
1. Dihydroxyacetone phosphate + NADH => Glycerol 3-phosphate + NAD; catalyst: Glycerol-3-phosphate dehydrogenase [NAD(+)], cytoplasmic (GPD1)
2. Octanoyl-CoA + Glycerol 3-phosphate => Coenzyme A + LysoPA(8:0/0:0); catalyst: Glycerol-3-phosphate acyltransferase (GPAM)
3. LysoPA(8:0/0:0) + Lauroyl-CoA => Coenzyme A + PA(8:0/12:0); catalyst: 1-Acyl-sn-glycerol-3-phosphate acyltransferase epsilon

## References
PMID 16678169, PMID 21173190, PMID 22409430, PMID 18238778, PMID 16460752, PMID 24549054, PMID 7772607, PMID 14702039, PMID 17974005